One subsystem of Path2Models BMID000000142408, a genome-scale metabolic model of Staphylococcus aureus (strain JKD6159): 8 reactions and 4 genes.
The model assigns no subsystems; reactions are grouped by the KEGG pathway of their KEGG reaction, so a group may be only a fragment of its pathway. Arrows are two-way because the pipeline did not curate directions.

1. ATP:pyridoxal 5'-phosphotransferase, EC 2.7.1.35
   H(+) + pyridoxamine 5'-phosphate(1-) + ADP <=> ATP + pyridoxaminium(1+)  (intracellular)
   Genes: SAA6159_00533

2. pyridoxamine-5'-phosphate phosphohydrolase, EC 3.1.3.74
   H2O + pyridoxamine 5'-phosphate(1-) <=> pyridoxaminium(1+) + phosphate  (intracellular)
   Genes: SAA6159_00533

3. ATP:pyridoxine 5'-phosphotransferase, EC 2.7.1.-, 2.7.1.35
   H(+) + pyridoxine 5'-phosphate(2-) + ADP <=> ATP + pyridoxine  (intracellular)
   Genes: SAA6159_00533

4. pyridoxine-5'-phosphate phosphohydrolase, EC 3.1.3.74
   H2O + pyridoxine 5'-phosphate(2-) <=> pyridoxine + phosphate  (intracellular)
   Genes: SAA6159_00533

5. O-Phospho-4-hydroxy-L-threonine phospho-lyase (adding water), EC 4.2.3.1
   H2O + 4-(phosphonooxy)-L-threonine <=> 4-hydroxy-L-threonine + phosphate  (intracellular)
   Genes: SAA6159_01196

6. Pyridoxal 5-phosphate synthase, EC 4.3.3.6
   H(+) + pyridoxal 5'-phosphate + 3 H2O + L-glutamate + phosphate <=> D-ribulose 5-phosphate(2-) + L-glutamine zwitterion + D-glyceraldehyde 3-phosphate  (intracellular)
   Genes: SAA6159_00473 or SAA6159_00472

7. ATP:pyridoxal 5'-phosphotransferase, EC 2.7.1.35
   H(+) + pyridoxal 5'-phosphate + ADP <=> ATP + pyridoxal  (intracellular)
   Genes: SAA6159_00533

8. pyridoxal-5'-phosphate phosphohydrolase, EC 3.1.3.74
   pyridoxal + phosphate <=> pyridoxal 5'-phosphate + H2O  (intracellular)
   Genes: SAA6159_00533

Subsystem: Vitamin B6 metabolism